One subsystem of Lahtvee2016 - Automatically generated model for S. cerevisiae - ref2 (BioModels MODEL1511100019), a genome-scale metabolic model of Saccharomyces cerevisiae: 16 reactions.

reaction | equation | compartment | EC | gene rule | PMID
Glucokinase GLK1 | ATP + alpha-D-glucose => ADP + alpha-D-glucose 6-phosphate | cytosol | 2.7.1.2 | - | -
Glucose-6-phosphate isomerase | alpha-D-glucose 6-phosphate <=> beta-D-fructofuranose 6-phosphate | cytosol | 5.3.1.9 | - | -
Phosphofructokinase 1 | ATP + beta-D-fructofuranose 6-phosphate => ADP + beta-D-fructofuranose 1,6-bisphosphate | cytosol | 2.7.1.11 | - | -
Fructose-bisphosphate aldolase | beta-D-fructofuranose 1,6-bisphosphate <=> D-glyceraldehyde 3-phosphate + glycerone phosphate | cytosol | 4.1.2.13 | - | -
Glyceraldehyde-3-phosphate dehydrogenase 1 | NAD(+) + D-glyceraldehyde 3-phosphate + phosphate <=> NADH + 3-phospho-D-glyceroyl phosphate | cytosol | 1.2.1.12 | - | -
Phosphoglycerate kinase | ADP + 3-phospho-D-glyceroyl phosphate <=> ATP + 3-phospho-D-glycerate | cytosol | 2.7.2.3 | - | -
Phosphoglycerate mutase 1 | 3-phospho-D-glycerate <=> 2-phospho-D-glycerate | cytosol | 5.4.2.1 | - | -
Enolase 1 | 2-phospho-D-glycerate <=> phosphoenolpyruvate + H2O | cytosol | 4.2.1.11 | - | -
Pyruvate kinase 1 | ADP + phosphoenolpyruvate <=> ATP + pyruvate | cytosol | 2.7.1.40 | - | -
Triosephosphate isomerase | glycerone phosphate <=> D-glyceraldehyde 3-phosphate | cytosol | 5.3.1.1 | - | -
Glucose-6-phosphate isomerase | beta-D-glucose 6-phosphate <=> beta-D-fructofuranose 6-phosphate | cytosol | 5.3.1.9 | - | -
Glucose-6-phosphate isomerase | alpha-D-glucose 6-phosphate <=> beta-D-glucose 6-phosphate | cytosol | 5.3.1.9 | - | -
Glucokinase GLK1 | ATP + alpha-D-mannose => ADP + D-mannose 6-phosphate | cytosol | 2.7.1.2 | - | -
Hexokinase-1 | ATP + D-fructose => ADP + beta-D-fructofuranose 6-phosphate | cytosol | 2.7.1.1 | - | -
Pyruvate dehydrogenase E1 component subunit alpha, mitochondrial | pyruvate + lipoamide => S-acetyldihydrolipoamide + CO2 | mitochondria | 1.2.4.1 | - | -
Dihydrolipoyllysine-residue acetyltransferase component of pyruvate dehydrogenase complex, mitochondrial | S-acetyldihydrolipoamide + CoA => acetyl-CoA + dihydrolipoamide | mitochondria | 2.3.1.12 | - | -

Subsystem: Glycolysis / Gluconeogenesis